645464.3 (emmamglass/Bacterial_Pathogens_GENRE_Database): Peptidoglycan biosynthesis
Organism: Campylobacter jejuni subsp. jejuni M1
7 reactions and 12 genes.
The model file names no subsystems; reactions are grouped by the subsystem or pathway that their identifiers have in BiGG, VMH, KEGG or MetaCyc, so a group may be only a fragment of its pathway.
Identifiers like abac:LuPra_04387 are KEGG genes, often of other species, which seem to stand in for this genome's matching genes.

reaction | equation | compartment | EC | gene rule | PMID
[Poly-N-Acetyl-D-Glucosaminyl-(1->4)-(N-Acetyl-D-Muramoylpentapeptide)]-Diphosphoundecaprenol:[N-Acetyl-D-Glucosaminyl-(1->4)-N-Acetyl-D-Muramoylpentapeptide]-Diphosphoundecaprenol Polysaccharidetransferase | Bactoprenyl diphosphate => Undecaprenyl-diphospho-N-acetylmuramoyl--N-acetylglucosamine-L-ala-D-glu-meso-2-6-diaminopimeloyl-D-ala-D-ala | cytosol | 2.4.1.129 | abac:LuPra_04387 or clb:Clo1100_0736 or aoe:Clos_2576 or cpy:Cphy_1337 | -
Udp-N-Acetyl-D-Glucosamine:Undecaprenyl-Diphospho-N-Acetylmuramoyl-L-Alanyl-Gamma-D-Glutamyl-Meso-2,6-Diaminopimeloyl-D-Alanyl-D-Alanine 4-Beta-N-Acetylglucosaminlytransferase | Undecaprenyl-diphospho-N-acetylmuramoyl-L-alanyl-D-glutamyl-meso-2-6-diaminopimeloyl-D-alanyl-D-alanine + UDP-N-acetylglucosamine <=> Undecaprenyl-diphospho-N-acetylmuramoyl--N-acetylglucosamine-L-ala-D-glu-meso-2-6-diaminopimeloyl-D-ala-D-ala + UDP | cytosol | 2.4.1.227 | lxy:O159_16300 or cju:C8J_0976 | -
Udp-N-Acetylmuramoyl-L-Alanyl-D-Glutamyl-L-Lysine:Alanyl-D-Alanine Ligase (Adp-Forming) | UDP-N-acetylmuramoyl-L-alanyl-D-glutamyl-L-lysine + ATP + Ala-Ala <=> UDP-N-acetylmuramoyl-L-alanyl-D-glutamyl-L-lysyl-D-alanyl-D-alanine + ADP + Phosphate + H+ | cytosol | 6.3.2.10 | cjm:CJM1_0771 or hmo:HM1_1592 or kim:G3T16_04170 | -
Undecaprenyl-diphosphate phosphohydrolase | Bactoprenyl diphosphate + H2O => Phosphate + 2 H+ + Undecaprenylphosphate | cytosol | 3.6.1.27 | cju:C8J_0194 or psed:DM292_00360 | -
Udpmurac(Oyl-L-Ala-D-Gamma-Glu-L-Lys-D-Ala-D-Ala):Undecaprenyl-Phosphate Phospho-N-Acetylmuramoyl-Pentapeptide-Transferase | Undecaprenylphosphate + UDPMurAc(oyl-L-Ala-D-gamma-Glu-L-Lys-D-Ala-D-Ala) <=> MurAc(oyl-L-Ala-D-gamma-Glu-L-Lys-D-Ala-D-Ala)-diphospho- undecaprenol + UMP | cytosol | 2.7.8.13 | cju:C8J_0408 | -
Udp-N-Acetylmuramoyl-L-Alanyl-Gamma-D-Glutamyl-Meso-2,6-Diaminopimeloyl-D-Alanyl-D-Alanine:Undecaprenyl-Phosphate Phospho-N-Acetylmuramoyl-Pentapeptide-Transferase | UDP-N-acetylmuramoyl-L-alanyl-D-glutamyl-6-carboxy-L-lysyl-D-alanyl- D-alanine + Undecaprenylphosphate <=> UMP + Undecaprenyl-diphospho-N-acetylmuramoyl-L-alanyl-D-glutamyl-meso-2-6-diaminopimeloyl-D-alanyl-D-alanine | cytosol | 2.7.8.13 | cju:C8J_0408 | -
Udp-N-Acetyl-D-Glucosamine:N-Acetyl-Alpha-D-Muramyl(Oyl-L-Ala-Gamma-D-Glu-L-Lys-D-Ala-D-Ala)-Diphosphoundecaprenol 4-Beta-N-Acetylglucosaminlytransferase | MurAc(oyl-L-Ala-D-gamma-Glu-L-Lys-D-Ala-D-Ala)-diphospho- undecaprenol + UDP-N-acetylglucosamine <=> Undecaprenyl-diphospho-N-acetylmuramoyl-(N-acetylglucosamine)-L-alanyl-gamma-D-glutamyl-L-lysyl-D-alanyl-D-alanine + UDP | cytosol | 2.4.1.227 | lxy:O159_16300 or cju:C8J_0976 | -

Genes: lxy:O159_16300, cju:C8J_0976, abac:LuPra_04387, clb:Clo1100_0736, aoe:Clos_2576, cpy:Cphy_1337, cju:C8J_0408, cjm:CJM1_0771, hmo:HM1_1592, kim:G3T16_04170, cju:C8J_0194, psed:DM292_00360